Exchange/demand reaction in Blautia gnavus ERR1022310
Subsystem of AGORA2 Blautia gnavus ERR1022310, a genome-scale metabolic model of Blautia gnavus ERR1022310, version 2.01. It holds 154 reactions and 113 genes.

reaction | equation | compartment | EC | gene rule | PMID
DM_atp_c_: Demand for ATP, Cytosolic | ATP + H2O → ADP + H+ + phosphate | cytosol | - | - | -
dreplication: DNA replication | → DNA replication | cytosol | - | ERR1022310.contigs.RAST.CDS.702 and (ERR1022310.contigs.RAST.CDS.1458 or ERR1022310.contigs.RAST.CDS.2090 or ERR1022310.contigs.RAST.CDS.2608) and ERR1022310.contigs.RAST.CDS.701 and ERR1022310.contigs.RAST.CDS.1237 and unknown gene and ERR1022310.contigs.RAST.CDS.2681 and (ERR1022310.contigs.RAST.CDS.2430 or ERR1022310.contigs.RAST.CDS.585 or ERR1022310.contigs.RAST.CDS.392 or ERR1022310.contigs.RAST.CDS.717) and ERR1022310.contigs.RAST.CDS.2544 and (ERR1022310.contigs.RAST.CDS.1650 or ERR1022310.contigs.RAST.CDS.708 or ERR1022310.contigs.RAST.CDS.106) and unknown gene and (ERR1022310.contigs.RAST.CDS.3058 or ERR1022310.contigs.RAST.CDS.247) and ERR1022310.contigs.RAST.CDS.1962 and ERR1022310.contigs.RAST.CDS.2193 and ERR1022310.contigs.RAST.CDS.361 and (ERR1022310.contigs.RAST.CDS.1750 or ERR1022310.contigs.RAST.CDS.1958) and unknown gene and (ERR1022310.contigs.RAST.CDS.1751 or ERR1022310.contigs.RAST.CDS.1957) and ERR1022310.contigs.RAST.CDS.1223 and ERR1022310.contigs.RAST.CDS.1961 and unknown gene and ERR1022310.contigs.RAST.CDS.2177 and (ERR1022310.contigs.RAST.CDS.2827 or ERR1022310.contigs.RAST.CDS.2111) and ERR1022310.contigs.RAST.CDS.928 | -
pbiosynthesis: Protein biosynthesis | → Protein biosynthesis | cytosol | - | unknown gene and ERR1022310.contigs.RAST.CDS.2634 and ERR1022310.contigs.RAST.CDS.898 and ERR1022310.contigs.RAST.CDS.1065 and ERR1022310.contigs.RAST.CDS.1072 and ERR1022310.contigs.RAST.CDS.2268 and ERR1022310.contigs.RAST.CDS.2676 and unknown gene and ERR1022310.contigs.RAST.CDS.1769 and ERR1022310.contigs.RAST.CDS.393 and ERR1022310.contigs.RAST.CDS.1059 and ERR1022310.contigs.RAST.CDS.2816 and unknown gene and ERR1022310.contigs.RAST.CDS.2818 and ERR1022310.contigs.RAST.CDS.1064 and ERR1022310.contigs.RAST.CDS.1057 and ERR1022310.contigs.RAST.CDS.2817 and ERR1022310.contigs.RAST.CDS.2840 and ERR1022310.contigs.RAST.CDS.1243 and ERR1022310.contigs.RAST.CDS.1069 and ERR1022310.contigs.RAST.CDS.1084 and ERR1022310.contigs.RAST.CDS.752 and ERR1022310.contigs.RAST.CDS.1747 and ERR1022310.contigs.RAST.CDS.1909 and ERR1022310.contigs.RAST.CDS.1847 and ERR1022310.contigs.RAST.CDS.1074 and ERR1022310.contigs.RAST.CDS.231 and ERR1022310.contigs.RAST.CDS.1977 and ERR1022310.contigs.RAST.CDS.1083 and ERR1022310.contigs.RAST.CDS.1070 and ERR1022310.contigs.RAST.CDS.2675 and ERR1022310.contigs.RAST.CDS.1823 and ERR1022310.contigs.RAST.CDS.1056 and ERR1022310.contigs.RAST.CDS.1965 and ERR1022310.contigs.RAST.CDS.1076 and ERR1022310.contigs.RAST.CDS.396 and ERR1022310.contigs.RAST.CDS.1028 and ERR1022310.contigs.RAST.CDS.1067 and ERR1022310.contigs.RAST.CDS.2195 and ERR1022310.contigs.RAST.CDS.1081 and ERR1022310.contigs.RAST.CDS.1908 and ERR1022310.contigs.RAST.CDS.2841 and ERR1022310.contigs.RAST.CDS.2660 and ERR1022310.contigs.RAST.CDS.1079 and ERR1022310.contigs.RAST.CDS.2812 and ERR1022310.contigs.RAST.CDS.1082 and ERR1022310.contigs.RAST.CDS.2934 and ERR1022310.contigs.RAST.CDS.652 and unknown gene and ERR1022310.contigs.RAST.CDS.1649 and unknown gene and ERR1022310.contigs.RAST.CDS.554 and ERR1022310.contigs.RAST.CDS.391 and ERR1022310.contigs.RAST.CDS.1066 and ERR1022310.contigs.RAST.CDS.1824 and ERR1022310.contigs.RAST.CDS.1078 and ERR1022310.contigs.RAST.CDS.1054 and ERR1022310.contigs.RAST.CDS.912 and ERR1022310.contigs.RAST.CDS.2068 and unknown gene and ERR1022310.contigs.RAST.CDS.1071 and ERR1022310.contigs.RAST.CDS.555 and ERR1022310.contigs.RAST.CDS.1128 and ERR1022310.contigs.RAST.CDS.1073 and ERR1022310.contigs.RAST.CDS.3062 and ERR1022310.contigs.RAST.CDS.1075 and ERR1022310.contigs.RAST.CDS.2072 and ERR1022310.contigs.RAST.CDS.1253 and ERR1022310.contigs.RAST.CDS.2932 and ERR1022310.contigs.RAST.CDS.1068 and ERR1022310.contigs.RAST.CDS.1080 and (ERR1022310.contigs.RAST.CDS.2418 or ERR1022310.contigs.RAST.CDS.335) and ERR1022310.contigs.RAST.CDS.2590 and ERR1022310.contigs.RAST.CDS.1077 and ERR1022310.contigs.RAST.CDS.1231 and ERR1022310.contigs.RAST.CDS.1058 and ERR1022310.contigs.RAST.CDS.2269 | -
rtranscription: RNA transcription | → RNA transcription | cytosol | - | unknown gene and (ERR1022310.contigs.RAST.CDS.2434 or ERR1022310.contigs.RAST.CDS.2682) and ERR1022310.contigs.RAST.CDS.2820 and unknown gene and ERR1022310.contigs.RAST.CDS.1055 and ERR1022310.contigs.RAST.CDS.3059 and ERR1022310.contigs.RAST.CDS.2071 and ERR1022310.contigs.RAST.CDS.1240 and ERR1022310.contigs.RAST.CDS.1753 and ERR1022310.contigs.RAST.CDS.1966 and ERR1022310.contigs.RAST.CDS.2819 and ERR1022310.contigs.RAST.CDS.406 and unknown gene | -
Boundary reactions, cytosol, leaves the system: 4-Hydroxy-benzyl alcohol; 5-deoxyribose; 5-Methylthio-D-ribose; Hydroquinone; Biotin.
Boundary reactions, cytosol, both ways: 4,5-dihydroxy-2,3-pentanedione; Produced biomass; Peptidoglycan polymer (n-1 subunits).
Boundary reactions, extracellular space, both ways: meso-2,6-Diaminoheptanedioate; 4-Aminobenzoate; protein-linked serine or threonine residue (O-glycosylation site); T antigen (core 1); Tn antigen; Acetate; Acetaldehyde; N-acetyl-D-galactosamine; N-acetyl-D-glucosamine; N-acetylneuraminate; Adenine; Adenosylcobalamin; L-alanine; L-alanyl-L-aspartate; L-alanyl-L-glutamine; L-alanyl-L-glutamate; L-alanylglycine; L-alanyl-L-histidine; L-alanyl-L-leucine; L-alanyl-L-threonine; L-arabinose; Arbutin; L-arginine; L-asparagine; L-aspartate; Biotin; calcium(2+); Cob(I)alamin; Cob(II)alamin; Cadmium; cellobiose; L-cysteinylglycine; Chloride; Carbon dioxide; Co2+; Core 2; Core 3; Core 4; Core 5; Core 6; Core 7; Core 8; chromate; Cu2+; L-cysteine; Dextrin; 2-deoxy-D-ribose; disialyl-T antigen; Ethanol; F1alpha; Fe2+; Fe3+; Ferrichrome; Folate; Formate; D-Fructose; Fumarate; D-Galactose; galactitol; D-Glucosamine; D-glucose; L-glutamine; L-glutamate; Glycine; Glycyl-L-asparagine; Glycyl-L-aspartate; Glycerol 3-phosphate; Gly-Cys; Glycyl-L-glutamine; Glycyl-L-glutamate; Glycylleucine; Glycyl-L-methionine; Glycylphenylalanine; Glycylproline; Glycyl-L-tyrosine; GlcNAc-alpha-1,4-Core 1; GlcNAc-alpha-1,4-Core 2; Guanine; proton; Hydrogen; Water; Hydrogen sulfide; Hg2+; L-histidine; Hypoxanthine; L-isoleucine; potassium; D-lactate; L-lactate; L-leucine; L-lysine; Maltose; Maltohexaose; maltotriose; D-Mannose; mannotriose (beta-1,4); Melibiose; D-Methionine; L-methionine; L-methionyl-L-alanine; L-methionine-R-sulfoxide; L-Methionine Sulfoxide; magnesium; Mn2+; D-Mannitol; Menaquinone 7; Sodium; Nicotinate; Ammonium; NMN; O2; Lead; Protoheme; hydrogenphosphate; (R)-Pantothenate; Diphosphate; L-proline; Putrescine; Pyridoxamine; Pyridoxine; Raffinose; D-ribose; Riboflavin; sialyl-T antigen; sialyl-Tn antigen; Salicin; D-glucitol; L-serine; sulfate; Spermidine; Stachyose; Succinate; Sucrose; Thiamin; L-threonine; Trehalose; uracil; Urea; L-valine; Xanthine; aldehydo-D-xylose; Zinc.

Genes: ERR1022310.contigs.RAST.CDS.702, ERR1022310.contigs.RAST.CDS.1458, ERR1022310.contigs.RAST.CDS.2090, ERR1022310.contigs.RAST.CDS.2608, ERR1022310.contigs.RAST.CDS.701, ERR1022310.contigs.RAST.CDS.1237, ERR1022310.contigs.RAST.CDS.2681, ERR1022310.contigs.RAST.CDS.2430, ERR1022310.contigs.RAST.CDS.585, ERR1022310.contigs.RAST.CDS.392, ERR1022310.contigs.RAST.CDS.717, ERR1022310.contigs.RAST.CDS.2544, ERR1022310.contigs.RAST.CDS.1650, ERR1022310.contigs.RAST.CDS.708, ERR1022310.contigs.RAST.CDS.106, ERR1022310.contigs.RAST.CDS.3058, ERR1022310.contigs.RAST.CDS.247, ERR1022310.contigs.RAST.CDS.1962, ERR1022310.contigs.RAST.CDS.2193, ERR1022310.contigs.RAST.CDS.361, ERR1022310.contigs.RAST.CDS.1750, ERR1022310.contigs.RAST.CDS.1958, ERR1022310.contigs.RAST.CDS.1751, ERR1022310.contigs.RAST.CDS.1957, ERR1022310.contigs.RAST.CDS.1223, ERR1022310.contigs.RAST.CDS.1961, ERR1022310.contigs.RAST.CDS.2177, ERR1022310.contigs.RAST.CDS.2827, ERR1022310.contigs.RAST.CDS.2111, ERR1022310.contigs.RAST.CDS.928, ERR1022310.contigs.RAST.CDS.2634, ERR1022310.contigs.RAST.CDS.898, ERR1022310.contigs.RAST.CDS.1065, ERR1022310.contigs.RAST.CDS.1072, ERR1022310.contigs.RAST.CDS.2268, ERR1022310.contigs.RAST.CDS.2676, ERR1022310.contigs.RAST.CDS.1769, ERR1022310.contigs.RAST.CDS.393, ERR1022310.contigs.RAST.CDS.1059, ERR1022310.contigs.RAST.CDS.2816, ERR1022310.contigs.RAST.CDS.2818, ERR1022310.contigs.RAST.CDS.1064, ERR1022310.contigs.RAST.CDS.1057, ERR1022310.contigs.RAST.CDS.2817, ERR1022310.contigs.RAST.CDS.2840, ERR1022310.contigs.RAST.CDS.1243, ERR1022310.contigs.RAST.CDS.1069, ERR1022310.contigs.RAST.CDS.1084, ERR1022310.contigs.RAST.CDS.752, ERR1022310.contigs.RAST.CDS.1747, ERR1022310.contigs.RAST.CDS.1909, ERR1022310.contigs.RAST.CDS.1847, ERR1022310.contigs.RAST.CDS.1074, ERR1022310.contigs.RAST.CDS.231, ERR1022310.contigs.RAST.CDS.1977, ERR1022310.contigs.RAST.CDS.1083, ERR1022310.contigs.RAST.CDS.1070, ERR1022310.contigs.RAST.CDS.2675, ERR1022310.contigs.RAST.CDS.1823, ERR1022310.contigs.RAST.CDS.1056, ERR1022310.contigs.RAST.CDS.1965, ERR1022310.contigs.RAST.CDS.1076, ERR1022310.contigs.RAST.CDS.396, ERR1022310.contigs.RAST.CDS.1028, ERR1022310.contigs.RAST.CDS.1067, ERR1022310.contigs.RAST.CDS.2195, ERR1022310.contigs.RAST.CDS.1081, ERR1022310.contigs.RAST.CDS.1908, ERR1022310.contigs.RAST.CDS.2841, ERR1022310.contigs.RAST.CDS.2660, ERR1022310.contigs.RAST.CDS.1079, ERR1022310.contigs.RAST.CDS.2812, ERR1022310.contigs.RAST.CDS.1082, ERR1022310.contigs.RAST.CDS.2934, ERR1022310.contigs.RAST.CDS.652, ERR1022310.contigs.RAST.CDS.1649, ERR1022310.contigs.RAST.CDS.554, ERR1022310.contigs.RAST.CDS.391, ERR1022310.contigs.RAST.CDS.1066, ERR1022310.contigs.RAST.CDS.1824, ERR1022310.contigs.RAST.CDS.1078, ERR1022310.contigs.RAST.CDS.1054, ERR1022310.contigs.RAST.CDS.912, ERR1022310.contigs.RAST.CDS.2068, ERR1022310.contigs.RAST.CDS.1071, ERR1022310.contigs.RAST.CDS.555, ERR1022310.contigs.RAST.CDS.1128, ERR1022310.contigs.RAST.CDS.1073, ERR1022310.contigs.RAST.CDS.3062, ERR1022310.contigs.RAST.CDS.1075, ERR1022310.contigs.RAST.CDS.2072, ERR1022310.contigs.RAST.CDS.1253, ERR1022310.contigs.RAST.CDS.2932, ERR1022310.contigs.RAST.CDS.1068, ERR1022310.contigs.RAST.CDS.1080, ERR1022310.contigs.RAST.CDS.2418, ERR1022310.contigs.RAST.CDS.335, ERR1022310.contigs.RAST.CDS.2590, ERR1022310.contigs.RAST.CDS.1077, ERR1022310.contigs.RAST.CDS.1231, ERR1022310.contigs.RAST.CDS.1058, ERR1022310.contigs.RAST.CDS.2269, ERR1022310.contigs.RAST.CDS.2434, ERR1022310.contigs.RAST.CDS.2682, ERR1022310.contigs.RAST.CDS.2820, ERR1022310.contigs.RAST.CDS.1055, ERR1022310.contigs.RAST.CDS.3059, ERR1022310.contigs.RAST.CDS.2071, ERR1022310.contigs.RAST.CDS.1240, ERR1022310.contigs.RAST.CDS.1753, ERR1022310.contigs.RAST.CDS.1966, ERR1022310.contigs.RAST.CDS.2819, ERR1022310.contigs.RAST.CDS.406